One subsystem of tarmod (hongzhonglu/AlphaGEM), a genome-scale metabolic model of Saccharomyces cerevisiae S288C: 13 reactions and 13 genes.

1. ATP phosphoribosyltransferase, EC 2.4.2.17
   ATP + PRPP -> 5-phosphoribosyl-ATP + diphosphate  (cytosol)
   Genes: P46586
   KEGG R01071; MetaNetX MNXR96132

2. phosphoribosyl-ATP pyrophosphatase, EC 1.1.1.23, 3.5.4.19, 3.6.1.31
   5-phosphoribosyl-ATP + H2O -> 1-(5-phosphoribosyl)-5'-AMP + diphosphate + H+  (cytosol)
   Genes: A0A1D8PKY7
   KEGG R04035; MetaNetX MNXR103155

3. phosphoribosyl-AMP cyclohydrolase, EC 1.1.1.23, 3.5.4.19, 3.6.1.31
   1-(5-phosphoribosyl)-5'-AMP + H2O -> 1-(5-phospho-D-ribosyl)-5-[(5-phospho-D-ribosylamino)methylideneamino]imidazole-4-carboxamide  (cytosol)
   Genes: A0A1D8PKY7
   Evidence: PMID 7049842
   KEGG R04037; MetaNetX MNXR103154

4. 1-(5-phosphoribosyl)-5-[(5-phosphoribosylamino)methylideneamino)imidazole-4-carboxamide isomerase, EC 5.3.1.16
   1-(5-phospho-D-ribosyl)-5-[(5-phospho-D-ribosylamino)methylideneamino]imidazole-4-carboxamide -> 5-[(5-phospho-1-deoxy-D-ribulos-1-ylamino)methylideneamino]-1-(5-phospho-D-ribosyl)imidazole-4-carboxamide  (cytosol)
   Genes: A0A1D8PMD0
   KEGG R04640; MetaNetX MNXR103169

5. Imidazole-glycerol-3-phosphate synthase, EC 2.4.2.-, 4.1.3.-
   5-[(5-phospho-1-deoxy-D-ribulos-1-ylamino)methylideneamino]-1-(5-phospho-D-ribosyl)imidazole-4-carboxamide + L-glutamine -> AICAR + D-erythro-1-(imidazol-4-yl)glycerol 3-phosphate + H+ + L-glutamate  (cytosol)
   Genes: A0A1D8PFC8 or A0A1D8PRE9
   KEGG R04558; MetaNetX MNXR100811

6. imidazoleglycerol-phosphate dehydratase, EC 4.2.1.19
   D-erythro-1-(imidazol-4-yl)glycerol 3-phosphate -> 3-(imidazol-4-yl)-2-oxopropyl dihydrogen phosphate + H2O  (cytosol)
   Genes: Q59LL5
   KEGG R03457; MetaNetX MNXR100813

7. histidinol-phosphate transaminase, EC 2.6.1.9
   3-(imidazol-4-yl)-2-oxopropyl dihydrogen phosphate + L-glutamate -> 2-oxoglutarate + L-histidinol phosphate  (cytosol)
   Genes: A0A1D8PCX5 or A0A1D8PL37
   KEGG R03243; MetaNetX MNXR95852

8. histidinol-phosphatase, EC 3.1.3.15
   H2O + L-histidinol phosphate -> L-histidinol + phosphate  (cytosol)
   Genes: Q59R21
   KEGG R03013; MetaNetX MNXR100642

9. histidinol dehydrogenase, EC 1.1.1.23, 3.5.4.19, 3.6.1.31
   H2O + L-histidinol + 2 NAD -> 3 H+ + L-histidine + 2 NADH  (cytosol)
   Genes: A0A1D8PKY7
   KEGG R01158; MetaNetX MNXR100587

10. hnRNP arginine N-methyltransferase, EC 2.1.1.-
   L-histidine + S-adenosyl-L-methionine -> H+ + N(pros)-methyl-L-histidine + S-adenosyl-L-homocysteine  (cytosol)
   Genes: Q5A943
   Evidence: PMID 8647869
   KEGG R01159; MetaNetX MNXR141861
   Note: MetaNetX ID curated (PR #220)

11. S-adenosyl-L-methionine:carnosine N-methyltransferase, EC 2.1.1.22
   S-adenosyl-L-methionine + carnosine <-> H+ + S-adenosyl-L-homocysteine + anserine  (cytosol)
   Genes: Q59X87
   KEGG R02144; MetaNetX MNXR107333
   Note: added after new annotation (PR #142)

12. raffinose invertase
   H2O + raffinose -> D-fructose + melibiose  (extracellular space)
   Evidence: PMID 4967422
   KEGG R02410; MetaNetX MNXR103420
   Note: model.S(612,2007) curated (PR #222)

13. Imidazole acetaldehyde:NAD+ oxidoreductase, EC 1.2.1.3
   H2O + NAD + Imidazole-4-acetaldehyde <-> 2 H+ + NADH + Imidazole-4-acetate  (cytosol)
   Genes: Q5AH20 or A0A1D8PC76
   KEGG R04065; MetaNetX MNXR95745
   Note: added after new annotation (PR #142) | model.S(601,3660) curated (PR #222)

Subsystem: Histidine metabolism